modelSCE_hLF (edkerk/pcSecYeastSpecies): Reactions with no subsystem (part 108 of 120)
Organism: Saccharomyces cerevisiae S288C
21266 reactions and 874 genes.

20025. r_YGR284C_peptide_translation
   1246 H2O + 623 ATP + 623 GTP + 15 Ala-tRNA(Ala) + 9 Arg-tRNA(Arg) + 17 Asn-tRNA(Asn) + 7 Asp-tRNA(Asp) + 3 Cys-tRNA(Cys) + 11 Gln-tRNA(Gln) + 7 Glu-tRNA(Glu) + 25 Gly-tRNA(Gly) + 2 His-tRNA(His) + 25 Ile-tRNA(Ile) + 34 Leu-tRNA(Leu) + 20 Lys-tRNA(Lys) + 8 Met-tRNA(Met) + 28 Phe-tRNA(Phe) + 7 Pro-tRNA(Pro) + 29 Ser-tRNA(Ser) + 19 Thr-tRNA(Thr) + 5 Trp-tRNA(Trp) + 18 Tyr-tRNA(Tyr) + 22 Val-tRNA(Val) => 1246 H+ + 1246 phosphate + 623 ADP + 623 GDP + 15 tRNA(Ala) + 9 tRNA(Arg) + 17 tRNA(Asn) + 7 tRNA(Asp) + 3 tRNA(Cys) + 11 tRNA(Gln) + 7 tRNA(Glu) + 25 tRNA(Gly) + 2 tRNA(His) + 25 tRNA(Ile) + 34 tRNA(Leu) + 20 tRNA(Lys) + 8 tRNA(Met) + 28 tRNA(Phe) + 7 tRNA(Pro) + 29 tRNA(Ser) + 19 tRNA(Thr) + 5 tRNA(Trp) + 18 tRNA(Tyr) + 22 tRNA(Val) + YGR284C_peptide  (cytoplasm)

20026. r_YGR285C_peptide_translation
   1738 H2O + 869 ATP + 869 GTP + 56 Ala-tRNA(Ala) + 26 Arg-tRNA(Arg) + 14 Asn-tRNA(Asn) + 38 Asp-tRNA(Asp) + Cys-tRNA(Cys) + 10 Gln-tRNA(Gln) + 42 Glu-tRNA(Glu) + 13 Gly-tRNA(Gly) + 7 His-tRNA(His) + 14 Ile-tRNA(Ile) + 25 Leu-tRNA(Leu) + 56 Lys-tRNA(Lys) + 4 Met-tRNA(Met) + 22 Phe-tRNA(Phe) + 15 Pro-tRNA(Pro) + 30 Ser-tRNA(Ser) + 22 Thr-tRNA(Thr) + 6 Trp-tRNA(Trp) + 9 Tyr-tRNA(Tyr) + 24 Val-tRNA(Val) => 1738 H+ + 1738 phosphate + 869 ADP + 869 GDP + 56 tRNA(Ala) + 26 tRNA(Arg) + 14 tRNA(Asn) + 38 tRNA(Asp) + tRNA(Cys) + 10 tRNA(Gln) + 42 tRNA(Glu) + 13 tRNA(Gly) + 7 tRNA(His) + 14 tRNA(Ile) + 25 tRNA(Leu) + 56 tRNA(Lys) + 4 tRNA(Met) + 22 tRNA(Phe) + 15 tRNA(Pro) + 30 tRNA(Ser) + 22 tRNA(Thr) + 6 tRNA(Trp) + 9 tRNA(Tyr) + 24 tRNA(Val) + YGR285C_peptide  (cytoplasm)

20027. r_YHR064C_peptide_translation
   2158 H2O + 1079 ATP + 1079 GTP + 57 Ala-tRNA(Ala) + 16 Arg-tRNA(Arg) + 33 Asn-tRNA(Asn) + 34 Asp-tRNA(Asp) + 2 Cys-tRNA(Cys) + 15 Gln-tRNA(Gln) + 44 Glu-tRNA(Glu) + 36 Gly-tRNA(Gly) + 9 His-tRNA(His) + 37 Ile-tRNA(Ile) + 51 Leu-tRNA(Leu) + 39 Lys-tRNA(Lys) + 4 Met-tRNA(Met) + 22 Phe-tRNA(Phe) + 24 Pro-tRNA(Pro) + 36 Ser-tRNA(Ser) + 27 Thr-tRNA(Thr) + Trp-tRNA(Trp) + 12 Tyr-tRNA(Tyr) + 40 Val-tRNA(Val) => 2158 H+ + 2158 phosphate + 1079 ADP + 1079 GDP + 57 tRNA(Ala) + 16 tRNA(Arg) + 33 tRNA(Asn) + 34 tRNA(Asp) + 2 tRNA(Cys) + 15 tRNA(Gln) + 44 tRNA(Glu) + 36 tRNA(Gly) + 9 tRNA(His) + 37 tRNA(Ile) + 51 tRNA(Leu) + 39 tRNA(Lys) + 4 tRNA(Met) + 22 tRNA(Phe) + 24 tRNA(Pro) + 36 tRNA(Ser) + 27 tRNA(Thr) + tRNA(Trp) + 12 tRNA(Tyr) + 40 tRNA(Val) + YHR064C_peptide  (cytoplasm)

20028. r_YHR108W_peptide_translation
   2346 H2O + 1173 ATP + 1173 GTP + 50 Ala-tRNA(Ala) + 19 Arg-tRNA(Arg) + 49 Asn-tRNA(Asn) + 28 Asp-tRNA(Asp) + 3 Cys-tRNA(Cys) + 32 Gln-tRNA(Gln) + 37 Glu-tRNA(Glu) + 25 Gly-tRNA(Gly) + 11 His-tRNA(His) + 34 Ile-tRNA(Ile) + 70 Leu-tRNA(Leu) + 40 Lys-tRNA(Lys) + 11 Met-tRNA(Met) + 19 Phe-tRNA(Phe) + 34 Pro-tRNA(Pro) + 57 Ser-tRNA(Ser) + 30 Thr-tRNA(Thr) + 3 Trp-tRNA(Trp) + 10 Tyr-tRNA(Tyr) + 24 Val-tRNA(Val) => 2346 H+ + 2346 phosphate + 1173 ADP + 1173 GDP + 50 tRNA(Ala) + 19 tRNA(Arg) + 49 tRNA(Asn) + 28 tRNA(Asp) + 3 tRNA(Cys) + 32 tRNA(Gln) + 37 tRNA(Glu) + 25 tRNA(Gly) + 11 tRNA(His) + 34 tRNA(Ile) + 70 tRNA(Leu) + 40 tRNA(Lys) + 11 tRNA(Met) + 19 tRNA(Phe) + 34 tRNA(Pro) + 57 tRNA(Ser) + 30 tRNA(Thr) + 3 tRNA(Trp) + 10 tRNA(Tyr) + 24 tRNA(Val) + YHR108W_peptide  (cytoplasm)

20029. r_YHR188C_peptide_translation
   2446 H2O + 1223 ATP + 1223 GTP + 35 Ala-tRNA(Ala) + 25 Arg-tRNA(Arg) + 26 Asn-tRNA(Asn) + 41 Asp-tRNA(Asp) + 8 Cys-tRNA(Cys) + 21 Gln-tRNA(Gln) + 31 Glu-tRNA(Glu) + 29 Gly-tRNA(Gly) + 13 His-tRNA(His) + 33 Ile-tRNA(Ile) + 77 Leu-tRNA(Leu) + 27 Lys-tRNA(Lys) + 18 Met-tRNA(Met) + 35 Phe-tRNA(Phe) + 37 Pro-tRNA(Pro) + 55 Ser-tRNA(Ser) + 47 Thr-tRNA(Thr) + 8 Trp-tRNA(Trp) + 21 Tyr-tRNA(Tyr) + 24 Val-tRNA(Val) => 2446 H+ + 2446 phosphate + 1223 ADP + 1223 GDP + 35 tRNA(Ala) + 25 tRNA(Arg) + 26 tRNA(Asn) + 41 tRNA(Asp) + 8 tRNA(Cys) + 21 tRNA(Gln) + 31 tRNA(Glu) + 29 tRNA(Gly) + 13 tRNA(His) + 33 tRNA(Ile) + 77 tRNA(Leu) + 27 tRNA(Lys) + 18 tRNA(Met) + 35 tRNA(Phe) + 37 tRNA(Pro) + 55 tRNA(Ser) + 47 tRNA(Thr) + 8 tRNA(Trp) + 21 tRNA(Tyr) + 24 tRNA(Val) + YHR188C_peptide  (cytoplasm)

20030. r_YHR204W_peptide_translation
   3190 H2O + 1595 ATP + 1595 GTP + 44 Ala-tRNA(Ala) + 32 Arg-tRNA(Arg) + 39 Asn-tRNA(Asn) + 54 Asp-tRNA(Asp) + 11 Cys-tRNA(Cys) + 20 Gln-tRNA(Gln) + 54 Glu-tRNA(Glu) + 39 Gly-tRNA(Gly) + 20 His-tRNA(His) + 50 Ile-tRNA(Ile) + 90 Leu-tRNA(Leu) + 39 Lys-tRNA(Lys) + 19 Met-tRNA(Met) + 54 Phe-tRNA(Phe) + 47 Pro-tRNA(Pro) + 53 Ser-tRNA(Ser) + 50 Thr-tRNA(Thr) + 12 Trp-tRNA(Trp) + 35 Tyr-tRNA(Tyr) + 35 Val-tRNA(Val) => 3190 H+ + 3190 phosphate + 1595 ADP + 1595 GDP + 44 tRNA(Ala) + 32 tRNA(Arg) + 39 tRNA(Asn) + 54 tRNA(Asp) + 11 tRNA(Cys) + 20 tRNA(Gln) + 54 tRNA(Glu) + 39 tRNA(Gly) + 20 tRNA(His) + 50 tRNA(Ile) + 90 tRNA(Leu) + 39 tRNA(Lys) + 19 tRNA(Met) + 54 tRNA(Phe) + 47 tRNA(Pro) + 53 tRNA(Ser) + 50 tRNA(Thr) + 12 tRNA(Trp) + 35 tRNA(Tyr) + 35 tRNA(Val) + YHR204W_peptide  (cytoplasm)

20031. r_YIL004C_peptide_translation
   574 H2O + 287 ATP + 287 GTP + 8 Ala-tRNA(Ala) + 8 Arg-tRNA(Arg) + 6 Asn-tRNA(Asn) + 9 Asp-tRNA(Asp) + 8 Gln-tRNA(Gln) + 5 Glu-tRNA(Glu) + 14 Gly-tRNA(Gly) + His-tRNA(His) + 8 Ile-tRNA(Ile) + 13 Leu-tRNA(Leu) + 7 Lys-tRNA(Lys) + 9 Met-tRNA(Met) + 8 Phe-tRNA(Phe) + Pro-tRNA(Pro) + 18 Ser-tRNA(Ser) + 10 Thr-tRNA(Thr) + 3 Trp-tRNA(Trp) + 2 Tyr-tRNA(Tyr) + 5 Val-tRNA(Val) => 574 H+ + 574 phosphate + 287 ADP + 287 GDP + 8 tRNA(Ala) + 8 tRNA(Arg) + 6 tRNA(Asn) + 9 tRNA(Asp) + 8 tRNA(Gln) + 5 tRNA(Glu) + 14 tRNA(Gly) + tRNA(His) + 8 tRNA(Ile) + 13 tRNA(Leu) + 7 tRNA(Lys) + 9 tRNA(Met) + 8 tRNA(Phe) + tRNA(Pro) + 18 tRNA(Ser) + 10 tRNA(Thr) + 3 tRNA(Trp) + 2 tRNA(Tyr) + 5 tRNA(Val) + YIL004C_peptide  (cytoplasm)

20032. r_YIL016W_peptide_translation
   642 H2O + 321 ATP + 321 GTP + 6 Ala-tRNA(Ala) + 10 Arg-tRNA(Arg) + 10 Asn-tRNA(Asn) + 9 Asp-tRNA(Asp) + Cys-tRNA(Cys) + 3 Gln-tRNA(Gln) + 14 Glu-tRNA(Glu) + 6 Gly-tRNA(Gly) + 2 His-tRNA(His) + 10 Ile-tRNA(Ile) + 20 Leu-tRNA(Leu) + 22 Lys-tRNA(Lys) + 5 Met-tRNA(Met) + 3 Phe-tRNA(Phe) + 4 Pro-tRNA(Pro) + 15 Ser-tRNA(Ser) + 5 Thr-tRNA(Thr) + Trp-tRNA(Trp) + 4 Tyr-tRNA(Tyr) + 10 Val-tRNA(Val) => 642 H+ + 642 phosphate + 321 ADP + 321 GDP + 6 tRNA(Ala) + 10 tRNA(Arg) + 10 tRNA(Asn) + 9 tRNA(Asp) + tRNA(Cys) + 3 tRNA(Gln) + 14 tRNA(Glu) + 6 tRNA(Gly) + 2 tRNA(His) + 10 tRNA(Ile) + 20 tRNA(Leu) + 22 tRNA(Lys) + 5 tRNA(Met) + 3 tRNA(Phe) + 4 tRNA(Pro) + 15 tRNA(Ser) + 5 tRNA(Thr) + tRNA(Trp) + 4 tRNA(Tyr) + 10 tRNA(Val) + YIL016W_peptide  (cytoplasm)

20033. r_YIL030C_peptide_translation
   5282 H2O + 2641 ATP + 2641 GTP + 75 Ala-tRNA(Ala) + 61 Arg-tRNA(Arg) + 75 Asn-tRNA(Asn) + 74 Asp-tRNA(Asp) + 18 Cys-tRNA(Cys) + 41 Gln-tRNA(Gln) + 71 Glu-tRNA(Glu) + 60 Gly-tRNA(Gly) + 29 His-tRNA(His) + 109 Ile-tRNA(Ile) + 140 Leu-tRNA(Leu) + 64 Lys-tRNA(Lys) + 39 Met-tRNA(Met) + 88 Phe-tRNA(Phe) + 64 Pro-tRNA(Pro) + 91 Ser-tRNA(Ser) + 59 Thr-tRNA(Thr) + 18 Trp-tRNA(Trp) + 59 Tyr-tRNA(Tyr) + 85 Val-tRNA(Val) => 5282 H+ + 5282 phosphate + 2641 ADP + 2641 GDP + 75 tRNA(Ala) + 61 tRNA(Arg) + 75 tRNA(Asn) + 74 tRNA(Asp) + 18 tRNA(Cys) + 41 tRNA(Gln) + 71 tRNA(Glu) + 60 tRNA(Gly) + 29 tRNA(His) + 109 tRNA(Ile) + 140 tRNA(Leu) + 64 tRNA(Lys) + 39 tRNA(Met) + 88 tRNA(Phe) + 64 tRNA(Pro) + 91 tRNA(Ser) + 59 tRNA(Thr) + 18 tRNA(Trp) + 59 tRNA(Tyr) + 85 tRNA(Val) + YIL030C_peptide  (cytoplasm)

20034. r_YIL039W_peptide_translation
   1898 H2O + 949 ATP + 949 GTP + 18 Ala-tRNA(Ala) + 15 Arg-tRNA(Arg) + 34 Asn-tRNA(Asn) + 29 Asp-tRNA(Asp) + 6 Cys-tRNA(Cys) + 18 Gln-tRNA(Gln) + 30 Glu-tRNA(Glu) + 29 Gly-tRNA(Gly) + 18 His-tRNA(His) + 28 Ile-tRNA(Ile) + 36 Leu-tRNA(Leu) + 26 Lys-tRNA(Lys) + 10 Met-tRNA(Met) + 29 Phe-tRNA(Phe) + 19 Pro-tRNA(Pro) + 31 Ser-tRNA(Ser) + 32 Thr-tRNA(Thr) + 16 Trp-tRNA(Trp) + 22 Tyr-tRNA(Tyr) + 28 Val-tRNA(Val) => 1898 H+ + 1898 phosphate + 949 ADP + 949 GDP + 18 tRNA(Ala) + 15 tRNA(Arg) + 34 tRNA(Asn) + 29 tRNA(Asp) + 6 tRNA(Cys) + 18 tRNA(Gln) + 30 tRNA(Glu) + 29 tRNA(Gly) + 18 tRNA(His) + 28 tRNA(Ile) + 36 tRNA(Leu) + 26 tRNA(Lys) + 10 tRNA(Met) + 29 tRNA(Phe) + 19 tRNA(Pro) + 31 tRNA(Ser) + 32 tRNA(Thr) + 16 tRNA(Trp) + 22 tRNA(Tyr) + 28 tRNA(Val) + YIL039W_peptide  (cytoplasm)

20035. r_YIL068C_peptide_translation
   3226 H2O + 1613 ATP + 1613 GTP + 35 Ala-tRNA(Ala) + 32 Arg-tRNA(Arg) + 39 Asn-tRNA(Asn) + 56 Asp-tRNA(Asp) + 9 Cys-tRNA(Cys) + 36 Gln-tRNA(Gln) + 76 Glu-tRNA(Glu) + 30 Gly-tRNA(Gly) + 12 His-tRNA(His) + 68 Ile-tRNA(Ile) + 83 Leu-tRNA(Leu) + 68 Lys-tRNA(Lys) + 22 Met-tRNA(Met) + 42 Phe-tRNA(Phe) + 18 Pro-tRNA(Pro) + 52 Ser-tRNA(Ser) + 42 Thr-tRNA(Thr) + 7 Trp-tRNA(Trp) + 30 Tyr-tRNA(Tyr) + 49 Val-tRNA(Val) => 3226 H+ + 3226 phosphate + 1613 ADP + 1613 GDP + 35 tRNA(Ala) + 32 tRNA(Arg) + 39 tRNA(Asn) + 56 tRNA(Asp) + 9 tRNA(Cys) + 36 tRNA(Gln) + 76 tRNA(Glu) + 30 tRNA(Gly) + 12 tRNA(His) + 68 tRNA(Ile) + 83 tRNA(Leu) + 68 tRNA(Lys) + 22 tRNA(Met) + 42 tRNA(Phe) + 18 tRNA(Pro) + 52 tRNA(Ser) + 42 tRNA(Thr) + 7 tRNA(Trp) + 30 tRNA(Tyr) + 49 tRNA(Val) + YIL068C_peptide  (cytoplasm)

20036. r_YIL076W_peptide_translation
   1190 H2O + 595 ATP + 595 GTP + 20 Ala-tRNA(Ala) + 2 Arg-tRNA(Arg) + 23 Asn-tRNA(Asn) + 20 Asp-tRNA(Asp) + 2 Cys-tRNA(Cys) + 19 Gln-tRNA(Gln) + 26 Glu-tRNA(Glu) + 10 Gly-tRNA(Gly) + 5 His-tRNA(His) + 15 Ile-tRNA(Ile) + 45 Leu-tRNA(Leu) + 20 Lys-tRNA(Lys) + 4 Met-tRNA(Met) + 12 Phe-tRNA(Phe) + 4 Pro-tRNA(Pro) + 14 Ser-tRNA(Ser) + 25 Thr-tRNA(Thr) + Trp-tRNA(Trp) + 17 Tyr-tRNA(Tyr) + 13 Val-tRNA(Val) => 1190 H+ + 1190 phosphate + 595 ADP + 595 GDP + 20 tRNA(Ala) + 2 tRNA(Arg) + 23 tRNA(Asn) + 20 tRNA(Asp) + 2 tRNA(Cys) + 19 tRNA(Gln) + 26 tRNA(Glu) + 10 tRNA(Gly) + 5 tRNA(His) + 15 tRNA(Ile) + 45 tRNA(Leu) + 20 tRNA(Lys) + 4 tRNA(Met) + 12 tRNA(Phe) + 4 tRNA(Pro) + 14 tRNA(Ser) + 25 tRNA(Thr) + tRNA(Trp) + 17 tRNA(Tyr) + 13 tRNA(Val) + YIL076W_peptide  (cytoplasm)

20037. r_YIL109C_peptide_translation
   3710 H2O + 1855 ATP + 1855 GTP + 66 Ala-tRNA(Ala) + 46 Arg-tRNA(Arg) + 56 Asn-tRNA(Asn) + 52 Asp-tRNA(Asp) + 14 Cys-tRNA(Cys) + 58 Gln-tRNA(Gln) + 41 Glu-tRNA(Glu) + 41 Gly-tRNA(Gly) + 18 His-tRNA(His) + 57 Ile-tRNA(Ile) + 93 Leu-tRNA(Leu) + 34 Lys-tRNA(Lys) + 38 Met-tRNA(Met) + 35 Phe-tRNA(Phe) + 69 Pro-tRNA(Pro) + 74 Ser-tRNA(Ser) + 44 Thr-tRNA(Thr) + 3 Trp-tRNA(Trp) + 34 Tyr-tRNA(Tyr) + 54 Val-tRNA(Val) => 3710 H+ + 3710 phosphate + 1855 ADP + 1855 GDP + 66 tRNA(Ala) + 46 tRNA(Arg) + 56 tRNA(Asn) + 52 tRNA(Asp) + 14 tRNA(Cys) + 58 tRNA(Gln) + 41 tRNA(Glu) + 41 tRNA(Gly) + 18 tRNA(His) + 57 tRNA(Ile) + 93 tRNA(Leu) + 34 tRNA(Lys) + 38 tRNA(Met) + 35 tRNA(Phe) + 69 tRNA(Pro) + 74 tRNA(Ser) + 44 tRNA(Thr) + 3 tRNA(Trp) + 34 tRNA(Tyr) + 54 tRNA(Val) + YIL109C_peptide  (cytoplasm)

20038. r_YIR022W_peptide_translation
   674 H2O + 337 ATP + 337 GTP + 12 Ala-tRNA(Ala) + 5 Arg-tRNA(Arg) + 14 Asn-tRNA(Asn) + 5 Asp-tRNA(Asp) + Cys-tRNA(Cys) + 8 Gln-tRNA(Gln) + 7 Glu-tRNA(Glu) + 14 Gly-tRNA(Gly) + 3 His-tRNA(His) + 11 Ile-tRNA(Ile) + 21 Leu-tRNA(Leu) + 11 Lys-tRNA(Lys) + 5 Met-tRNA(Met) + 10 Phe-tRNA(Phe) + 4 Pro-tRNA(Pro) + 9 Ser-tRNA(Ser) + 5 Thr-tRNA(Thr) + 3 Trp-tRNA(Trp) + 7 Tyr-tRNA(Tyr) + 13 Val-tRNA(Val) => 674 H+ + 674 phosphate + 337 ADP + 337 GDP + 12 tRNA(Ala) + 5 tRNA(Arg) + 14 tRNA(Asn) + 5 tRNA(Asp) + tRNA(Cys) + 8 tRNA(Gln) + 7 tRNA(Glu) + 14 tRNA(Gly) + 3 tRNA(His) + 11 tRNA(Ile) + 21 tRNA(Leu) + 11 tRNA(Lys) + 5 tRNA(Met) + 10 tRNA(Phe) + 4 tRNA(Pro) + 9 tRNA(Ser) + 5 tRNA(Thr) + 3 tRNA(Trp) + 7 tRNA(Tyr) + 13 tRNA(Val) + YIR022W_peptide  (cytoplasm)

20039. r_YJL002C_peptide_translation
   1910 H2O + 955 ATP + 955 GTP + 27 Ala-tRNA(Ala) + 13 Arg-tRNA(Arg) + 31 Asn-tRNA(Asn) + 20 Asp-tRNA(Asp) + 2 Cys-tRNA(Cys) + 15 Gln-tRNA(Gln) + 33 Glu-tRNA(Glu) + 23 Gly-tRNA(Gly) + 11 His-tRNA(His) + 31 Ile-tRNA(Ile) + 39 Leu-tRNA(Leu) + 21 Lys-tRNA(Lys) + 8 Met-tRNA(Met) + 38 Phe-tRNA(Phe) + 25 Pro-tRNA(Pro) + 47 Ser-tRNA(Ser) + 32 Thr-tRNA(Thr) + 9 Trp-tRNA(Trp) + 21 Tyr-tRNA(Tyr) + 31 Val-tRNA(Val) => 1910 H+ + 1910 phosphate + 955 ADP + 955 GDP + 27 tRNA(Ala) + 13 tRNA(Arg) + 31 tRNA(Asn) + 20 tRNA(Asp) + 2 tRNA(Cys) + 15 tRNA(Gln) + 33 tRNA(Glu) + 23 tRNA(Gly) + 11 tRNA(His) + 31 tRNA(Ile) + 39 tRNA(Leu) + 21 tRNA(Lys) + 8 tRNA(Met) + 38 tRNA(Phe) + 25 tRNA(Pro) + 47 tRNA(Ser) + 32 tRNA(Thr) + 9 tRNA(Trp) + 21 tRNA(Tyr) + 31 tRNA(Val) + YJL002C_peptide  (cytoplasm)

20040. r_YJL024C_peptide_translation
   782 H2O + 391 ATP + 391 GTP + 11 Ala-tRNA(Ala) + 5 Arg-tRNA(Arg) + 14 Asn-tRNA(Asn) + 11 Asp-tRNA(Asp) + 2 Cys-tRNA(Cys) + 14 Gln-tRNA(Gln) + 16 Glu-tRNA(Glu) + 8 Gly-tRNA(Gly) + His-tRNA(His) + 14 Ile-tRNA(Ile) + 23 Leu-tRNA(Leu) + 8 Lys-tRNA(Lys) + 3 Met-tRNA(Met) + 12 Phe-tRNA(Phe) + 5 Pro-tRNA(Pro) + 14 Ser-tRNA(Ser) + 12 Thr-tRNA(Thr) + 2 Trp-tRNA(Trp) + 5 Tyr-tRNA(Tyr) + 15 Val-tRNA(Val) => 782 H+ + 782 phosphate + 391 ADP + 391 GDP + 11 tRNA(Ala) + 5 tRNA(Arg) + 14 tRNA(Asn) + 11 tRNA(Asp) + 2 tRNA(Cys) + 14 tRNA(Gln) + 16 tRNA(Glu) + 8 tRNA(Gly) + tRNA(His) + 14 tRNA(Ile) + 23 tRNA(Leu) + 8 tRNA(Lys) + 3 tRNA(Met) + 12 tRNA(Phe) + 5 tRNA(Pro) + 14 tRNA(Ser) + 12 tRNA(Thr) + 2 tRNA(Trp) + 5 tRNA(Tyr) + 15 tRNA(Val) + YJL024C_peptide  (cytoplasm)

20041. r_YJL034W_peptide_translation
   2734 H2O + 1367 ATP + 1367 GTP + 57 Ala-tRNA(Ala) + 20 Arg-tRNA(Arg) + 34 Asn-tRNA(Asn) + 59 Asp-tRNA(Asp) + Cys-tRNA(Cys) + 21 Gln-tRNA(Gln) + 55 Glu-tRNA(Glu) + 53 Gly-tRNA(Gly) + 8 His-tRNA(His) + 43 Ile-tRNA(Ile) + 62 Leu-tRNA(Leu) + 60 Lys-tRNA(Lys) + 10 Met-tRNA(Met) + 25 Phe-tRNA(Phe) + 20 Pro-tRNA(Pro) + 39 Ser-tRNA(Ser) + 40 Thr-tRNA(Thr) + Trp-tRNA(Trp) + 18 Tyr-tRNA(Tyr) + 57 Val-tRNA(Val) => 2734 H+ + 2734 phosphate + 1367 ADP + 1367 GDP + 57 tRNA(Ala) + 20 tRNA(Arg) + 34 tRNA(Asn) + 59 tRNA(Asp) + tRNA(Cys) + 21 tRNA(Gln) + 55 tRNA(Glu) + 53 tRNA(Gly) + 8 tRNA(His) + 43 tRNA(Ile) + 62 tRNA(Leu) + 60 tRNA(Lys) + 10 tRNA(Met) + 25 tRNA(Phe) + 20 tRNA(Pro) + 39 tRNA(Ser) + 40 tRNA(Thr) + tRNA(Trp) + 18 tRNA(Tyr) + 57 tRNA(Val) + YJL034W_peptide  (cytoplasm)

20042. r_YJL085W_peptide_translation
   2498 H2O + 1249 ATP + 1249 GTP + 31 Ala-tRNA(Ala) + 25 Arg-tRNA(Arg) + 43 Asn-tRNA(Asn) + 32 Asp-tRNA(Asp) + 5 Cys-tRNA(Cys) + 32 Gln-tRNA(Gln) + 48 Glu-tRNA(Glu) + 22 Gly-tRNA(Gly) + 9 His-tRNA(His) + 46 Ile-tRNA(Ile) + 71 Leu-tRNA(Leu) + 55 Lys-tRNA(Lys) + 15 Met-tRNA(Met) + 26 Phe-tRNA(Phe) + 19 Pro-tRNA(Pro) + 59 Ser-tRNA(Ser) + 29 Thr-tRNA(Thr) + 4 Trp-tRNA(Trp) + 22 Tyr-tRNA(Tyr) + 31 Val-tRNA(Val) => 2498 H+ + 2498 phosphate + 1249 ADP + 1249 GDP + 31 tRNA(Ala) + 25 tRNA(Arg) + 43 tRNA(Asn) + 32 tRNA(Asp) + 5 tRNA(Cys) + 32 tRNA(Gln) + 48 tRNA(Glu) + 22 tRNA(Gly) + 9 tRNA(His) + 46 tRNA(Ile) + 71 tRNA(Leu) + 55 tRNA(Lys) + 15 tRNA(Met) + 26 tRNA(Phe) + 19 tRNA(Pro) + 59 tRNA(Ser) + 29 tRNA(Thr) + 4 tRNA(Trp) + 22 tRNA(Tyr) + 31 tRNA(Val) + YJL085W_peptide  (cytoplasm)

20043. r_YJL183W_peptide_translation
   1694 H2O + 847 ATP + 847 GTP + 30 Ala-tRNA(Ala) + 16 Arg-tRNA(Arg) + 23 Asn-tRNA(Asn) + 24 Asp-tRNA(Asp) + 3 Cys-tRNA(Cys) + 16 Gln-tRNA(Gln) + 20 Glu-tRNA(Glu) + 23 Gly-tRNA(Gly) + 14 His-tRNA(His) + 34 Ile-tRNA(Ile) + 42 Leu-tRNA(Leu) + 31 Lys-tRNA(Lys) + 7 Met-tRNA(Met) + 19 Phe-tRNA(Phe) + 18 Pro-tRNA(Pro) + 32 Ser-tRNA(Ser) + 17 Thr-tRNA(Thr) + 4 Trp-tRNA(Trp) + 24 Tyr-tRNA(Tyr) + 26 Val-tRNA(Val) => 1694 H+ + 1694 phosphate + 847 ADP + 847 GDP + 30 tRNA(Ala) + 16 tRNA(Arg) + 23 tRNA(Asn) + 24 tRNA(Asp) + 3 tRNA(Cys) + 16 tRNA(Gln) + 20 tRNA(Glu) + 23 tRNA(Gly) + 14 tRNA(His) + 34 tRNA(Ile) + 42 tRNA(Leu) + 31 tRNA(Lys) + 7 tRNA(Met) + 19 tRNA(Phe) + 18 tRNA(Pro) + 32 tRNA(Ser) + 17 tRNA(Thr) + 4 tRNA(Trp) + 24 tRNA(Tyr) + 26 tRNA(Val) + YJL183W_peptide  (cytoplasm)

20044. r_YJL186W_peptide_translation
   2350 H2O + 1175 ATP + 1175 GTP + 26 Ala-tRNA(Ala) + 21 Arg-tRNA(Arg) + 34 Asn-tRNA(Asn) + 45 Asp-tRNA(Asp) + 7 Cys-tRNA(Cys) + 19 Gln-tRNA(Gln) + 26 Glu-tRNA(Glu) + 33 Gly-tRNA(Gly) + 17 His-tRNA(His) + 32 Ile-tRNA(Ile) + 56 Leu-tRNA(Leu) + 45 Lys-tRNA(Lys) + 13 Met-tRNA(Met) + 40 Phe-tRNA(Phe) + 26 Pro-tRNA(Pro) + 45 Ser-tRNA(Ser) + 32 Thr-tRNA(Thr) + 7 Trp-tRNA(Trp) + 29 Tyr-tRNA(Tyr) + 34 Val-tRNA(Val) => 2350 H+ + 2350 phosphate + 1175 ADP + 1175 GDP + 26 tRNA(Ala) + 21 tRNA(Arg) + 34 tRNA(Asn) + 45 tRNA(Asp) + 7 tRNA(Cys) + 19 tRNA(Gln) + 26 tRNA(Glu) + 33 tRNA(Gly) + 17 tRNA(His) + 32 tRNA(Ile) + 56 tRNA(Leu) + 45 tRNA(Lys) + 13 tRNA(Met) + 40 tRNA(Phe) + 26 tRNA(Pro) + 45 tRNA(Ser) + 32 tRNA(Thr) + 7 tRNA(Trp) + 29 tRNA(Tyr) + 34 tRNA(Val) + YJL186W_peptide  (cytoplasm)

20045. r_YJR010C_A_peptide_translation
   382 H2O + 191 ATP + 191 GTP + 6 Ala-tRNA(Ala) + 3 Arg-tRNA(Arg) + 2 Asn-tRNA(Asn) + 4 Asp-tRNA(Asp) + 3 Cys-tRNA(Cys) + 10 Gln-tRNA(Gln) + 3 Glu-tRNA(Glu) + 3 Gly-tRNA(Gly) + 9 Ile-tRNA(Ile) + 12 Leu-tRNA(Leu) + 7 Lys-tRNA(Lys) + 3 Met-tRNA(Met) + 4 Phe-tRNA(Phe) + 5 Pro-tRNA(Pro) + 5 Ser-tRNA(Ser) + 3 Thr-tRNA(Thr) + 2 Trp-tRNA(Trp) + 4 Tyr-tRNA(Tyr) + 7 Val-tRNA(Val) => 382 H+ + 382 phosphate + 191 ADP + 191 GDP + 6 tRNA(Ala) + 3 tRNA(Arg) + 2 tRNA(Asn) + 4 tRNA(Asp) + 3 tRNA(Cys) + 10 tRNA(Gln) + 3 tRNA(Glu) + 3 tRNA(Gly) + 9 tRNA(Ile) + 12 tRNA(Leu) + 7 tRNA(Lys) + 3 tRNA(Met) + 4 tRNA(Phe) + 5 tRNA(Pro) + 5 tRNA(Ser) + 3 tRNA(Thr) + 2 tRNA(Trp) + 4 tRNA(Tyr) + 7 tRNA(Val) + YJR010C_A_peptide  (cytoplasm)

20046. r_YJR031C_peptide_translation
   5638 H2O + 2819 ATP + 2819 GTP + 69 Ala-tRNA(Ala) + 49 Arg-tRNA(Arg) + 82 Asn-tRNA(Asn) + 101 Asp-tRNA(Asp) + 16 Cys-tRNA(Cys) + 58 Gln-tRNA(Gln) + 99 Glu-tRNA(Glu) + 45 Gly-tRNA(Gly) + 19 His-tRNA(His) + 127 Ile-tRNA(Ile) + 175 Leu-tRNA(Leu) + 92 Lys-tRNA(Lys) + 26 Met-tRNA(Met) + 73 Phe-tRNA(Phe) + 45 Pro-tRNA(Pro) + 134 Ser-tRNA(Ser) + 76 Thr-tRNA(Thr) + 8 Trp-tRNA(Trp) + 35 Tyr-tRNA(Tyr) + 80 Val-tRNA(Val) => 5638 H+ + 5638 phosphate + 2819 ADP + 2819 GDP + 69 tRNA(Ala) + 49 tRNA(Arg) + 82 tRNA(Asn) + 101 tRNA(Asp) + 16 tRNA(Cys) + 58 tRNA(Gln) + 99 tRNA(Glu) + 45 tRNA(Gly) + 19 tRNA(His) + 127 tRNA(Ile) + 175 tRNA(Leu) + 92 tRNA(Lys) + 26 tRNA(Met) + 73 tRNA(Phe) + 45 tRNA(Pro) + 134 tRNA(Ser) + 76 tRNA(Thr) + 8 tRNA(Trp) + 35 tRNA(Tyr) + 80 tRNA(Val) + YJR031C_peptide  (cytoplasm)

20047. r_YJR075W_peptide_translation
   1590 H2O + 795 ATP + 795 GTP + 20 Ala-tRNA(Ala) + 20 Arg-tRNA(Arg) + 22 Asn-tRNA(Asn) + 24 Asp-tRNA(Asp) + Cys-tRNA(Cys) + 25 Gln-tRNA(Gln) + 22 Glu-tRNA(Glu) + 13 Gly-tRNA(Gly) + 13 His-tRNA(His) + 37 Ile-tRNA(Ile) + 35 Leu-tRNA(Leu) + 27 Lys-tRNA(Lys) + 7 Met-tRNA(Met) + 25 Phe-tRNA(Phe) + 21 Pro-tRNA(Pro) + 25 Ser-tRNA(Ser) + 20 Thr-tRNA(Thr) + 10 Trp-tRNA(Trp) + 10 Tyr-tRNA(Tyr) + 20 Val-tRNA(Val) => 1590 H+ + 1590 phosphate + 795 ADP + 795 GDP + 20 tRNA(Ala) + 20 tRNA(Arg) + 22 tRNA(Asn) + 24 tRNA(Asp) + tRNA(Cys) + 25 tRNA(Gln) + 22 tRNA(Glu) + 13 tRNA(Gly) + 13 tRNA(His) + 37 tRNA(Ile) + 35 tRNA(Leu) + 27 tRNA(Lys) + 7 tRNA(Met) + 25 tRNA(Phe) + 21 tRNA(Pro) + 25 tRNA(Ser) + 20 tRNA(Thr) + 10 tRNA(Trp) + 10 tRNA(Tyr) + 20 tRNA(Val) + YJR075W_peptide  (cytoplasm)

20048. r_YKL073W_peptide_translation
   3530 H2O + 1765 ATP + 1765 GTP + 46 Ala-tRNA(Ala) + 39 Arg-tRNA(Arg) + 58 Asn-tRNA(Asn) + 52 Asp-tRNA(Asp) + 3 Cys-tRNA(Cys) + 35 Gln-tRNA(Gln) + 84 Glu-tRNA(Glu) + 41 Gly-tRNA(Gly) + 14 His-tRNA(His) + 63 Ile-tRNA(Ile) + 92 Leu-tRNA(Leu) + 68 Lys-tRNA(Lys) + 16 Met-tRNA(Met) + 41 Phe-tRNA(Phe) + 29 Pro-tRNA(Pro) + 77 Ser-tRNA(Ser) + 51 Thr-tRNA(Thr) + 2 Trp-tRNA(Trp) + 21 Tyr-tRNA(Tyr) + 50 Val-tRNA(Val) => 3530 H+ + 3530 phosphate + 1765 ADP + 1765 GDP + 46 tRNA(Ala) + 39 tRNA(Arg) + 58 tRNA(Asn) + 52 tRNA(Asp) + 3 tRNA(Cys) + 35 tRNA(Gln) + 84 tRNA(Glu) + 41 tRNA(Gly) + 14 tRNA(His) + 63 tRNA(Ile) + 92 tRNA(Leu) + 68 tRNA(Lys) + 16 tRNA(Met) + 41 tRNA(Phe) + 29 tRNA(Pro) + 77 tRNA(Ser) + 51 tRNA(Thr) + 2 tRNA(Trp) + 21 tRNA(Tyr) + 50 tRNA(Val) + YKL073W_peptide  (cytoplasm)

20049. r_YKL122C_peptide_translation
   674 H2O + 337 ATP + 337 GTP + 10 Ala-tRNA(Ala) + 5 Arg-tRNA(Arg) + 16 Asn-tRNA(Asn) + 6 Asp-tRNA(Asp) + 6 Gln-tRNA(Gln) + 5 Glu-tRNA(Glu) + 7 Gly-tRNA(Gly) + 2 His-tRNA(His) + 11 Ile-tRNA(Ile) + 9 Leu-tRNA(Leu) + 32 Lys-tRNA(Lys) + 2 Met-tRNA(Met) + 4 Phe-tRNA(Phe) + 8 Pro-tRNA(Pro) + 19 Ser-tRNA(Ser) + 13 Thr-tRNA(Thr) + 3 Tyr-tRNA(Tyr) + 10 Val-tRNA(Val) => 674 H+ + 674 phosphate + 337 ADP + 337 GDP + 10 tRNA(Ala) + 5 tRNA(Arg) + 16 tRNA(Asn) + 6 tRNA(Asp) + 6 tRNA(Gln) + 5 tRNA(Glu) + 7 tRNA(Gly) + 2 tRNA(His) + 11 tRNA(Ile) + 9 tRNA(Leu) + 32 tRNA(Lys) + 2 tRNA(Met) + 4 tRNA(Phe) + 8 tRNA(Pro) + 19 tRNA(Ser) + 13 tRNA(Thr) + 3 tRNA(Tyr) + 10 tRNA(Val) + YKL122C_peptide  (cytoplasm)

20050. r_YKL135C_peptide_translation
   2910 H2O + 1455 ATP + 1455 GTP + 41 Ala-tRNA(Ala) + 26 Arg-tRNA(Arg) + 43 Asn-tRNA(Asn) + 52 Asp-tRNA(Asp) + 14 Cys-tRNA(Cys) + 31 Gln-tRNA(Gln) + 47 Glu-tRNA(Glu) + 24 Gly-tRNA(Gly) + 11 His-tRNA(His) + 54 Ile-tRNA(Ile) + 99 Leu-tRNA(Leu) + 50 Lys-tRNA(Lys) + 25 Met-tRNA(Met) + 20 Phe-tRNA(Phe) + 27 Pro-tRNA(Pro) + 51 Ser-tRNA(Ser) + 39 Thr-tRNA(Thr) + 4 Trp-tRNA(Trp) + 19 Tyr-tRNA(Tyr) + 50 Val-tRNA(Val) => 2910 H+ + 2910 phosphate + 1455 ADP + 1455 GDP + 41 tRNA(Ala) + 26 tRNA(Arg) + 43 tRNA(Asn) + 52 tRNA(Asp) + 14 tRNA(Cys) + 31 tRNA(Gln) + 47 tRNA(Glu) + 24 tRNA(Gly) + 11 tRNA(His) + 54 tRNA(Ile) + 99 tRNA(Leu) + 50 tRNA(Lys) + 25 tRNA(Met) + 20 tRNA(Phe) + 27 tRNA(Pro) + 51 tRNA(Ser) + 39 tRNA(Thr) + 4 tRNA(Trp) + 19 tRNA(Tyr) + 50 tRNA(Val) + YKL135C_peptide  (cytoplasm)

20051. r_YKL154W_peptide_translation
   982 H2O + 491 ATP + 491 GTP + 16 Ala-tRNA(Ala) + 9 Arg-tRNA(Arg) + 9 Asn-tRNA(Asn) + 14 Asp-tRNA(Asp) + 3 Cys-tRNA(Cys) + 8 Gln-tRNA(Gln) + 17 Glu-tRNA(Glu) + 11 Gly-tRNA(Gly) + His-tRNA(His) + 22 Ile-tRNA(Ile) + 26 Leu-tRNA(Leu) + 23 Lys-tRNA(Lys) + 3 Met-tRNA(Met) + 8 Phe-tRNA(Phe) + 8 Pro-tRNA(Pro) + 24 Ser-tRNA(Ser) + 19 Thr-tRNA(Thr) + 2 Trp-tRNA(Trp) + 5 Tyr-tRNA(Tyr) + 17 Val-tRNA(Val) => 982 H+ + 982 phosphate + 491 ADP + 491 GDP + 16 tRNA(Ala) + 9 tRNA(Arg) + 9 tRNA(Asn) + 14 tRNA(Asp) + 3 tRNA(Cys) + 8 tRNA(Gln) + 17 tRNA(Glu) + 11 tRNA(Gly) + tRNA(His) + 22 tRNA(Ile) + 26 tRNA(Leu) + 23 tRNA(Lys) + 3 tRNA(Met) + 8 tRNA(Phe) + 8 tRNA(Pro) + 24 tRNA(Ser) + 19 tRNA(Thr) + 2 tRNA(Trp) + 5 tRNA(Tyr) + 17 tRNA(Val) + YKL154W_peptide  (cytoplasm)

20052. r_YKL210W_peptide_translation
   4102 H2O + 2051 ATP + 2051 GTP + 58 Ala-tRNA(Ala) + 33 Arg-tRNA(Arg) + 61 Asn-tRNA(Asn) + 81 Asp-tRNA(Asp) + 10 Cys-tRNA(Cys) + 34 Gln-tRNA(Gln) + 71 Glu-tRNA(Glu) + 66 Gly-tRNA(Gly) + 16 His-tRNA(His) + 58 Ile-tRNA(Ile) + 97 Leu-tRNA(Leu) + 79 Lys-tRNA(Lys) + 15 Met-tRNA(Met) + 65 Phe-tRNA(Phe) + 49 Pro-tRNA(Pro) + 73 Ser-tRNA(Ser) + 53 Thr-tRNA(Thr) + 6 Trp-tRNA(Trp) + 25 Tyr-tRNA(Tyr) + 75 Val-tRNA(Val) => 4102 H+ + 4102 phosphate + 2051 ADP + 2051 GDP + 58 tRNA(Ala) + 33 tRNA(Arg) + 61 tRNA(Asn) + 81 tRNA(Asp) + 10 tRNA(Cys) + 34 tRNA(Gln) + 71 tRNA(Glu) + 66 tRNA(Gly) + 16 tRNA(His) + 58 tRNA(Ile) + 97 tRNA(Leu) + 79 tRNA(Lys) + 15 tRNA(Met) + 65 tRNA(Phe) + 49 tRNA(Pro) + 73 tRNA(Ser) + 53 tRNA(Thr) + 6 tRNA(Trp) + 25 tRNA(Tyr) + 75 tRNA(Val) + YKL210W_peptide  (cytoplasm)

20053. r_YKR001C_peptide_translation
   2822 H2O + 1411 ATP + 1411 GTP + 36 Ala-tRNA(Ala) + 31 Arg-tRNA(Arg) + 31 Asn-tRNA(Asn) + 41 Asp-tRNA(Asp) + 2 Cys-tRNA(Cys) + 31 Gln-tRNA(Gln) + 53 Glu-tRNA(Glu) + 39 Gly-tRNA(Gly) + 13 His-tRNA(His) + 60 Ile-tRNA(Ile) + 70 Leu-tRNA(Leu) + 64 Lys-tRNA(Lys) + 15 Met-tRNA(Met) + 22 Phe-tRNA(Phe) + 38 Pro-tRNA(Pro) + 55 Ser-tRNA(Ser) + 40 Thr-tRNA(Thr) + Trp-tRNA(Trp) + 17 Tyr-tRNA(Tyr) + 46 Val-tRNA(Val) => 2822 H+ + 2822 phosphate + 1411 ADP + 1411 GDP + 36 tRNA(Ala) + 31 tRNA(Arg) + 31 tRNA(Asn) + 41 tRNA(Asp) + 2 tRNA(Cys) + 31 tRNA(Gln) + 53 tRNA(Glu) + 39 tRNA(Gly) + 13 tRNA(His) + 60 tRNA(Ile) + 70 tRNA(Leu) + 64 tRNA(Lys) + 15 tRNA(Met) + 22 tRNA(Phe) + 38 tRNA(Pro) + 55 tRNA(Ser) + 40 tRNA(Thr) + tRNA(Trp) + 17 tRNA(Tyr) + 46 tRNA(Val) + YKR001C_peptide  (cytoplasm)

20054. r_YKR068C_peptide_translation
   778 H2O + 389 ATP + 389 GTP + 7 Ala-tRNA(Ala) + 7 Arg-tRNA(Arg) + 13 Asn-tRNA(Asn) + 14 Asp-tRNA(Asp) + 6 Cys-tRNA(Cys) + 5 Gln-tRNA(Gln) + 14 Glu-tRNA(Glu) + 8 Gly-tRNA(Gly) + 2 His-tRNA(His) + 15 Ile-tRNA(Ile) + 23 Leu-tRNA(Leu) + 14 Lys-tRNA(Lys) + 7 Met-tRNA(Met) + 8 Phe-tRNA(Phe) + 5 Pro-tRNA(Pro) + 14 Ser-tRNA(Ser) + 12 Thr-tRNA(Thr) + 4 Trp-tRNA(Trp) + 5 Tyr-tRNA(Tyr) + 11 Val-tRNA(Val) => 778 H+ + 778 phosphate + 389 ADP + 389 GDP + 7 tRNA(Ala) + 7 tRNA(Arg) + 13 tRNA(Asn) + 14 tRNA(Asp) + 6 tRNA(Cys) + 5 tRNA(Gln) + 14 tRNA(Glu) + 8 tRNA(Gly) + 2 tRNA(His) + 15 tRNA(Ile) + 23 tRNA(Leu) + 14 tRNA(Lys) + 7 tRNA(Met) + 8 tRNA(Phe) + 5 tRNA(Pro) + 14 tRNA(Ser) + 12 tRNA(Thr) + 4 tRNA(Trp) + 5 tRNA(Tyr) + 11 tRNA(Val) + YKR068C_peptide  (cytoplasm)

20055. r_YLR066W_peptide_translation
   742 H2O + 371 ATP + 371 GTP + 6 Ala-tRNA(Ala) + 5 Arg-tRNA(Arg) + 18 Asn-tRNA(Asn) + 11 Asp-tRNA(Asp) + 7 Gln-tRNA(Gln) + 8 Glu-tRNA(Glu) + 8 Gly-tRNA(Gly) + His-tRNA(His) + 12 Ile-tRNA(Ile) + 12 Leu-tRNA(Leu) + 16 Lys-tRNA(Lys) + 6 Met-tRNA(Met) + 13 Phe-tRNA(Phe) + 3 Pro-tRNA(Pro) + 14 Ser-tRNA(Ser) + 13 Thr-tRNA(Thr) + 5 Trp-tRNA(Trp) + 8 Tyr-tRNA(Tyr) + 19 Val-tRNA(Val) => 742 H+ + 742 phosphate + 371 ADP + 371 GDP + 6 tRNA(Ala) + 5 tRNA(Arg) + 18 tRNA(Asn) + 11 tRNA(Asp) + 7 tRNA(Gln) + 8 tRNA(Glu) + 8 tRNA(Gly) + tRNA(His) + 12 tRNA(Ile) + 12 tRNA(Leu) + 16 tRNA(Lys) + 6 tRNA(Met) + 13 tRNA(Phe) + 3 tRNA(Pro) + 14 tRNA(Ser) + 13 tRNA(Thr) + 5 tRNA(Trp) + 8 tRNA(Tyr) + 19 tRNA(Val) + YLR066W_peptide  (cytoplasm)

20056. r_YLR078C_peptide_translation
   982 H2O + 491 ATP + 491 GTP + 15 Ala-tRNA(Ala) + 10 Arg-tRNA(Arg) + 20 Asn-tRNA(Asn) + 10 Asp-tRNA(Asp) + 18 Gln-tRNA(Gln) + 16 Glu-tRNA(Glu) + 16 Gly-tRNA(Gly) + 4 His-tRNA(His) + 14 Ile-tRNA(Ile) + 26 Leu-tRNA(Leu) + 19 Lys-tRNA(Lys) + 6 Met-tRNA(Met) + 10 Phe-tRNA(Phe) + 4 Pro-tRNA(Pro) + 21 Ser-tRNA(Ser) + 13 Thr-tRNA(Thr) + 2 Trp-tRNA(Trp) + 8 Tyr-tRNA(Tyr) + 13 Val-tRNA(Val) => 982 H+ + 982 phosphate + 491 ADP + 491 GDP + 15 tRNA(Ala) + 10 tRNA(Arg) + 20 tRNA(Asn) + 10 tRNA(Asp) + 18 tRNA(Gln) + 16 tRNA(Glu) + 16 tRNA(Gly) + 4 tRNA(His) + 14 tRNA(Ile) + 26 tRNA(Leu) + 19 tRNA(Lys) + 6 tRNA(Met) + 10 tRNA(Phe) + 4 tRNA(Pro) + 21 tRNA(Ser) + 13 tRNA(Thr) + 2 tRNA(Trp) + 8 tRNA(Tyr) + 13 tRNA(Val) + YLR078C_peptide  (cytoplasm)

20057. r_YLR088W_peptide_translation
   2462 H2O + 1231 ATP + 1231 GTP + 41 Ala-tRNA(Ala) + 23 Arg-tRNA(Arg) + 32 Asn-tRNA(Asn) + 19 Asp-tRNA(Asp) + 6 Cys-tRNA(Cys) + 16 Gln-tRNA(Gln) + 36 Glu-tRNA(Glu) + 31 Gly-tRNA(Gly) + 13 His-tRNA(His) + 48 Ile-tRNA(Ile) + 78 Leu-tRNA(Leu) + 23 Lys-tRNA(Lys) + 20 Met-tRNA(Met) + 40 Phe-tRNA(Phe) + 24 Pro-tRNA(Pro) + 66 Ser-tRNA(Ser) + 27 Thr-tRNA(Thr) + 15 Trp-tRNA(Trp) + 18 Tyr-tRNA(Tyr) + 39 Val-tRNA(Val) => 2462 H+ + 2462 phosphate + 1231 ADP + 1231 GDP + 41 tRNA(Ala) + 23 tRNA(Arg) + 32 tRNA(Asn) + 19 tRNA(Asp) + 6 tRNA(Cys) + 16 tRNA(Gln) + 36 tRNA(Glu) + 31 tRNA(Gly) + 13 tRNA(His) + 48 tRNA(Ile) + 78 tRNA(Leu) + 23 tRNA(Lys) + 20 tRNA(Met) + 40 tRNA(Phe) + 24 tRNA(Pro) + 66 tRNA(Ser) + 27 tRNA(Thr) + 15 tRNA(Trp) + 18 tRNA(Tyr) + 39 tRNA(Val) + YLR088W_peptide  (cytoplasm)

20058. r_YLR166C_peptide_translation
   3490 H2O + 1745 ATP + 1745 GTP + 29 Ala-tRNA(Ala) + 26 Arg-tRNA(Arg) + 73 Asn-tRNA(Asn) + 51 Asp-tRNA(Asp) + 4 Cys-tRNA(Cys) + 37 Gln-tRNA(Gln) + 62 Glu-tRNA(Glu) + 21 Gly-tRNA(Gly) + 17 His-tRNA(His) + 79 Ile-tRNA(Ile) + 108 Leu-tRNA(Leu) + 75 Lys-tRNA(Lys) + 16 Met-tRNA(Met) + 47 Phe-tRNA(Phe) + 16 Pro-tRNA(Pro) + 79 Ser-tRNA(Ser) + 51 Thr-tRNA(Thr) + 5 Trp-tRNA(Trp) + 25 Tyr-tRNA(Tyr) + 51 Val-tRNA(Val) => 3490 H+ + 3490 phosphate + 1745 ADP + 1745 GDP + 29 tRNA(Ala) + 26 tRNA(Arg) + 73 tRNA(Asn) + 51 tRNA(Asp) + 4 tRNA(Cys) + 37 tRNA(Gln) + 62 tRNA(Glu) + 21 tRNA(Gly) + 17 tRNA(His) + 79 tRNA(Ile) + 108 tRNA(Leu) + 75 tRNA(Lys) + 16 tRNA(Met) + 47 tRNA(Phe) + 16 tRNA(Pro) + 79 tRNA(Ser) + 51 tRNA(Thr) + 5 tRNA(Trp) + 25 tRNA(Tyr) + 51 tRNA(Val) + YLR166C_peptide  (cytoplasm)

20059. r_YLR170C_peptide_translation
   630 H2O + 315 ATP + 315 GTP + 6 Ala-tRNA(Ala) + 7 Arg-tRNA(Arg) + 8 Asn-tRNA(Asn) + 10 Asp-tRNA(Asp) + 3 Cys-tRNA(Cys) + 2 Gln-tRNA(Gln) + 11 Glu-tRNA(Glu) + 5 Gly-tRNA(Gly) + 4 His-tRNA(His) + 13 Ile-tRNA(Ile) + 16 Leu-tRNA(Leu) + 13 Lys-tRNA(Lys) + 10 Met-tRNA(Met) + 5 Phe-tRNA(Phe) + 3 Pro-tRNA(Pro) + 9 Ser-tRNA(Ser) + 10 Thr-tRNA(Thr) + Trp-tRNA(Trp) + 8 Tyr-tRNA(Tyr) + 13 Val-tRNA(Val) => 630 H+ + 630 phosphate + 315 ADP + 315 GDP + 6 tRNA(Ala) + 7 tRNA(Arg) + 8 tRNA(Asn) + 10 tRNA(Asp) + 3 tRNA(Cys) + 2 tRNA(Gln) + 11 tRNA(Glu) + 5 tRNA(Gly) + 4 tRNA(His) + 13 tRNA(Ile) + 16 tRNA(Leu) + 13 tRNA(Lys) + 10 tRNA(Met) + 5 tRNA(Phe) + 3 tRNA(Pro) + 9 tRNA(Ser) + 10 tRNA(Thr) + tRNA(Trp) + 8 tRNA(Tyr) + 13 tRNA(Val) + YLR170C_peptide  (cytoplasm)

20060. r_YLR207W_peptide_translation
   3338 H2O + 1669 ATP + 1669 GTP + 70 Ala-tRNA(Ala) + 41 Arg-tRNA(Arg) + 54 Asn-tRNA(Asn) + 42 Asp-tRNA(Asp) + 7 Cys-tRNA(Cys) + 53 Gln-tRNA(Gln) + 50 Glu-tRNA(Glu) + 44 Gly-tRNA(Gly) + 22 His-tRNA(His) + 51 Ile-tRNA(Ile) + 74 Leu-tRNA(Leu) + 41 Lys-tRNA(Lys) + 25 Met-tRNA(Met) + 35 Phe-tRNA(Phe) + 30 Pro-tRNA(Pro) + 58 Ser-tRNA(Ser) + 39 Thr-tRNA(Thr) + 13 Trp-tRNA(Trp) + 49 Tyr-tRNA(Tyr) + 36 Val-tRNA(Val) => 3338 H+ + 3338 phosphate + 1669 ADP + 1669 GDP + 70 tRNA(Ala) + 41 tRNA(Arg) + 54 tRNA(Asn) + 42 tRNA(Asp) + 7 tRNA(Cys) + 53 tRNA(Gln) + 50 tRNA(Glu) + 44 tRNA(Gly) + 22 tRNA(His) + 51 tRNA(Ile) + 74 tRNA(Leu) + 41 tRNA(Lys) + 25 tRNA(Met) + 35 tRNA(Phe) + 30 tRNA(Pro) + 58 tRNA(Ser) + 39 tRNA(Thr) + 13 tRNA(Trp) + 49 tRNA(Tyr) + 36 tRNA(Val) + YLR207W_peptide  (cytoplasm)

20061. r_YLR208W_peptide_translation
   1194 H2O + 597 ATP + 597 GTP + 23 Ala-tRNA(Ala) + 8 Arg-tRNA(Arg) + 13 Asn-tRNA(Asn) + 17 Asp-tRNA(Asp) + 3 Cys-tRNA(Cys) + 7 Gln-tRNA(Gln) + 23 Glu-tRNA(Glu) + 22 Gly-tRNA(Gly) + 12 His-tRNA(His) + 16 Ile-tRNA(Ile) + 24 Leu-tRNA(Leu) + 20 Lys-tRNA(Lys) + 2 Met-tRNA(Met) + 5 Phe-tRNA(Phe) + 10 Pro-tRNA(Pro) + 26 Ser-tRNA(Ser) + 18 Thr-tRNA(Thr) + 15 Trp-tRNA(Trp) + 7 Tyr-tRNA(Tyr) + 27 Val-tRNA(Val) => 1194 H+ + 1194 phosphate + 597 ADP + 597 GDP + 23 tRNA(Ala) + 8 tRNA(Arg) + 13 tRNA(Asn) + 17 tRNA(Asp) + 3 tRNA(Cys) + 7 tRNA(Gln) + 23 tRNA(Glu) + 22 tRNA(Gly) + 12 tRNA(His) + 16 tRNA(Ile) + 24 tRNA(Leu) + 20 tRNA(Lys) + 2 tRNA(Met) + 5 tRNA(Phe) + 10 tRNA(Pro) + 26 tRNA(Ser) + 18 tRNA(Thr) + 15 tRNA(Trp) + 7 tRNA(Tyr) + 27 tRNA(Val) + YLR208W_peptide  (cytoplasm)

20062. r_YLR292C_peptide_translation
   778 H2O + 389 ATP + 389 GTP + 20 Ala-tRNA(Ala) + 9 Arg-tRNA(Arg) + 12 Asn-tRNA(Asn) + 8 Asp-tRNA(Asp) + 3 Cys-tRNA(Cys) + 9 Gln-tRNA(Gln) + 17 Glu-tRNA(Glu) + 8 Gly-tRNA(Gly) + 2 His-tRNA(His) + 11 Ile-tRNA(Ile) + 32 Leu-tRNA(Leu) + 13 Lys-tRNA(Lys) + 7 Met-tRNA(Met) + 6 Phe-tRNA(Phe) + 7 Pro-tRNA(Pro) + 8 Ser-tRNA(Ser) + 11 Thr-tRNA(Thr) + 2 Trp-tRNA(Trp) + 2 Tyr-tRNA(Tyr) + 7 Val-tRNA(Val) => 778 H+ + 778 phosphate + 389 ADP + 389 GDP + 20 tRNA(Ala) + 9 tRNA(Arg) + 12 tRNA(Asn) + 8 tRNA(Asp) + 3 tRNA(Cys) + 9 tRNA(Gln) + 17 tRNA(Glu) + 8 tRNA(Gly) + 2 tRNA(His) + 11 tRNA(Ile) + 32 tRNA(Leu) + 13 tRNA(Lys) + 7 tRNA(Met) + 6 tRNA(Phe) + 7 tRNA(Pro) + 8 tRNA(Ser) + 11 tRNA(Thr) + 2 tRNA(Trp) + 2 tRNA(Tyr) + 7 tRNA(Val) + YLR292C_peptide  (cytoplasm)

20063. r_YLR378C_peptide_translation
   1926 H2O + 963 ATP + 963 GTP + 34 Ala-tRNA(Ala) + 19 Arg-tRNA(Arg) + 13 Asn-tRNA(Asn) + 11 Asp-tRNA(Asp) + 3 Cys-tRNA(Cys) + 23 Gln-tRNA(Gln) + 19 Glu-tRNA(Glu) + 40 Gly-tRNA(Gly) + His-tRNA(His) + 47 Ile-tRNA(Ile) + 66 Leu-tRNA(Leu) + 22 Lys-tRNA(Lys) + 15 Met-tRNA(Met) + 29 Phe-tRNA(Phe) + 24 Pro-tRNA(Pro) + 36 Ser-tRNA(Ser) + 30 Thr-tRNA(Thr) + 5 Trp-tRNA(Trp) + 18 Tyr-tRNA(Tyr) + 26 Val-tRNA(Val) => 1926 H+ + 1926 phosphate + 963 ADP + 963 GDP + 34 tRNA(Ala) + 19 tRNA(Arg) + 13 tRNA(Asn) + 11 tRNA(Asp) + 3 tRNA(Cys) + 23 tRNA(Gln) + 19 tRNA(Glu) + 40 tRNA(Gly) + tRNA(His) + 47 tRNA(Ile) + 66 tRNA(Leu) + 22 tRNA(Lys) + 15 tRNA(Met) + 29 tRNA(Phe) + 24 tRNA(Pro) + 36 tRNA(Ser) + 30 tRNA(Thr) + 5 tRNA(Trp) + 18 tRNA(Tyr) + 26 tRNA(Val) + YLR378C_peptide  (cytoplasm)

20064. r_YLR459W_peptide_translation
   1582 H2O + 791 ATP + 791 GTP + 23 Ala-tRNA(Ala) + 10 Arg-tRNA(Arg) + 16 Asn-tRNA(Asn) + 8 Asp-tRNA(Asp) + 4 Cys-tRNA(Cys) + 12 Gln-tRNA(Gln) + 7 Glu-tRNA(Glu) + 18 Gly-tRNA(Gly) + 6 His-tRNA(His) + 44 Ile-tRNA(Ile) + 66 Leu-tRNA(Leu) + 12 Lys-tRNA(Lys) + 6 Met-tRNA(Met) + 37 Phe-tRNA(Phe) + 19 Pro-tRNA(Pro) + 39 Ser-tRNA(Ser) + 15 Thr-tRNA(Thr) + 8 Trp-tRNA(Trp) + 20 Tyr-tRNA(Tyr) + 25 Val-tRNA(Val) => 1582 H+ + 1582 phosphate + 791 ADP + 791 GDP + 23 tRNA(Ala) + 10 tRNA(Arg) + 16 tRNA(Asn) + 8 tRNA(Asp) + 4 tRNA(Cys) + 12 tRNA(Gln) + 7 tRNA(Glu) + 18 tRNA(Gly) + 6 tRNA(His) + 44 tRNA(Ile) + 66 tRNA(Leu) + 12 tRNA(Lys) + 6 tRNA(Met) + 37 tRNA(Phe) + 19 tRNA(Pro) + 39 tRNA(Ser) + 15 tRNA(Thr) + 8 tRNA(Trp) + 20 tRNA(Tyr) + 25 tRNA(Val) + YLR459W_peptide  (cytoplasm)

20065. r_YML012W_peptide_translation
   850 H2O + 425 ATP + 425 GTP + 13 Ala-tRNA(Ala) + 18 Arg-tRNA(Arg) + 11 Asn-tRNA(Asn) + 15 Asp-tRNA(Asp) + 2 Cys-tRNA(Cys) + 9 Gln-tRNA(Gln) + 17 Glu-tRNA(Glu) + 10 Gly-tRNA(Gly) + 3 His-tRNA(His) + 15 Ile-tRNA(Ile) + 20 Leu-tRNA(Leu) + 9 Lys-tRNA(Lys) + 2 Met-tRNA(Met) + 9 Phe-tRNA(Phe) + 3 Pro-tRNA(Pro) + 15 Ser-tRNA(Ser) + 11 Thr-tRNA(Thr) + 3 Trp-tRNA(Trp) + 5 Tyr-tRNA(Tyr) + 22 Val-tRNA(Val) => 850 H+ + 850 phosphate + 425 ADP + 425 GDP + 13 tRNA(Ala) + 18 tRNA(Arg) + 11 tRNA(Asn) + 15 tRNA(Asp) + 2 tRNA(Cys) + 9 tRNA(Gln) + 17 tRNA(Glu) + 10 tRNA(Gly) + 3 tRNA(His) + 15 tRNA(Ile) + 20 tRNA(Leu) + 9 tRNA(Lys) + 2 tRNA(Met) + 9 tRNA(Phe) + 3 tRNA(Pro) + 15 tRNA(Ser) + 11 tRNA(Thr) + 3 tRNA(Trp) + 5 tRNA(Tyr) + 22 tRNA(Val) + YML012W_peptide  (cytoplasm)

20066. r_YML013W_peptide_translation
   2342 H2O + 1171 ATP + 1171 GTP + 28 Ala-tRNA(Ala) + 25 Arg-tRNA(Arg) + 29 Asn-tRNA(Asn) + 34 Asp-tRNA(Asp) + 6 Cys-tRNA(Cys) + 22 Gln-tRNA(Gln) + 53 Glu-tRNA(Glu) + 23 Gly-tRNA(Gly) + 14 His-tRNA(His) + 33 Ile-tRNA(Ile) + 74 Leu-tRNA(Leu) + 42 Lys-tRNA(Lys) + 12 Met-tRNA(Met) + 30 Phe-tRNA(Phe) + 34 Pro-tRNA(Pro) + 40 Ser-tRNA(Ser) + 38 Thr-tRNA(Thr) + 7 Trp-tRNA(Trp) + 12 Tyr-tRNA(Tyr) + 29 Val-tRNA(Val) => 2342 H+ + 2342 phosphate + 1171 ADP + 1171 GDP + 28 tRNA(Ala) + 25 tRNA(Arg) + 29 tRNA(Asn) + 34 tRNA(Asp) + 6 tRNA(Cys) + 22 tRNA(Gln) + 53 tRNA(Glu) + 23 tRNA(Gly) + 14 tRNA(His) + 33 tRNA(Ile) + 74 tRNA(Leu) + 42 tRNA(Lys) + 12 tRNA(Met) + 30 tRNA(Phe) + 34 tRNA(Pro) + 40 tRNA(Ser) + 38 tRNA(Thr) + 7 tRNA(Trp) + 12 tRNA(Tyr) + 29 tRNA(Val) + YML013W_peptide  (cytoplasm)

20067. r_YML019W_peptide_translation
   1334 H2O + 667 ATP + 667 GTP + 17 Ala-tRNA(Ala) + 6 Arg-tRNA(Arg) + 17 Asn-tRNA(Asn) + 11 Asp-tRNA(Asp) + 7 Cys-tRNA(Cys) + 14 Gln-tRNA(Gln) + 10 Glu-tRNA(Glu) + 14 Gly-tRNA(Gly) + 5 His-tRNA(His) + 31 Ile-tRNA(Ile) + 32 Leu-tRNA(Leu) + 20 Lys-tRNA(Lys) + 11 Met-tRNA(Met) + 27 Phe-tRNA(Phe) + 16 Pro-tRNA(Pro) + 28 Ser-tRNA(Ser) + 15 Thr-tRNA(Thr) + 5 Trp-tRNA(Trp) + 18 Tyr-tRNA(Tyr) + 29 Val-tRNA(Val) => 1334 H+ + 1334 phosphate + 667 ADP + 667 GDP + 17 tRNA(Ala) + 6 tRNA(Arg) + 17 tRNA(Asn) + 11 tRNA(Asp) + 7 tRNA(Cys) + 14 tRNA(Gln) + 10 tRNA(Glu) + 14 tRNA(Gly) + 5 tRNA(His) + 31 tRNA(Ile) + 32 tRNA(Leu) + 20 tRNA(Lys) + 11 tRNA(Met) + 27 tRNA(Phe) + 16 tRNA(Pro) + 28 tRNA(Ser) + 15 tRNA(Thr) + 5 tRNA(Trp) + 18 tRNA(Tyr) + 29 tRNA(Val) + YML019W_peptide  (cytoplasm)

20068. r_YML029W_peptide_translation
   3358 H2O + 1679 ATP + 1679 GTP + 33 Ala-tRNA(Ala) + 37 Arg-tRNA(Arg) + 61 Asn-tRNA(Asn) + 50 Asp-tRNA(Asp) + 8 Cys-tRNA(Cys) + 37 Gln-tRNA(Gln) + 65 Glu-tRNA(Glu) + 29 Gly-tRNA(Gly) + 19 His-tRNA(His) + 70 Ile-tRNA(Ile) + 89 Leu-tRNA(Leu) + 41 Lys-tRNA(Lys) + 12 Met-tRNA(Met) + 44 Phe-tRNA(Phe) + 46 Pro-tRNA(Pro) + 68 Ser-tRNA(Ser) + 44 Thr-tRNA(Thr) + 10 Trp-tRNA(Trp) + 34 Tyr-tRNA(Tyr) + 42 Val-tRNA(Val) => 3358 H+ + 3358 phosphate + 1679 ADP + 1679 GDP + 33 tRNA(Ala) + 37 tRNA(Arg) + 61 tRNA(Asn) + 50 tRNA(Asp) + 8 tRNA(Cys) + 37 tRNA(Gln) + 65 tRNA(Glu) + 29 tRNA(Gly) + 19 tRNA(His) + 70 tRNA(Ile) + 89 tRNA(Leu) + 41 tRNA(Lys) + 12 tRNA(Met) + 44 tRNA(Phe) + 46 tRNA(Pro) + 68 tRNA(Ser) + 44 tRNA(Thr) + 10 tRNA(Trp) + 34 tRNA(Tyr) + 42 tRNA(Val) + YML029W_peptide  (cytoplasm)

20069. r_YML055W_peptide_translation
   718 H2O + 359 ATP + 359 GTP + 11 Ala-tRNA(Ala) + 6 Arg-tRNA(Arg) + 10 Asn-tRNA(Asn) + 6 Asp-tRNA(Asp) + 6 Gln-tRNA(Gln) + 16 Glu-tRNA(Glu) + 8 Gly-tRNA(Gly) + His-tRNA(His) + 7 Ile-tRNA(Ile) + 21 Leu-tRNA(Leu) + 22 Lys-tRNA(Lys) + 2 Met-tRNA(Met) + 12 Phe-tRNA(Phe) + 4 Pro-tRNA(Pro) + 12 Ser-tRNA(Ser) + 5 Thr-tRNA(Thr) + 2 Trp-tRNA(Trp) + 13 Tyr-tRNA(Tyr) + 15 Val-tRNA(Val) => 718 H+ + 718 phosphate + 359 ADP + 359 GDP + 11 tRNA(Ala) + 6 tRNA(Arg) + 10 tRNA(Asn) + 6 tRNA(Asp) + 6 tRNA(Gln) + 16 tRNA(Glu) + 8 tRNA(Gly) + tRNA(His) + 7 tRNA(Ile) + 21 tRNA(Leu) + 22 tRNA(Lys) + 2 tRNA(Met) + 12 tRNA(Phe) + 4 tRNA(Pro) + 12 tRNA(Ser) + 5 tRNA(Thr) + 2 tRNA(Trp) + 13 tRNA(Tyr) + 15 tRNA(Val) + YML055W_peptide  (cytoplasm)

20070. r_YML077W_peptide_translation
   642 H2O + 321 ATP + 321 GTP + 6 Ala-tRNA(Ala) + 8 Arg-tRNA(Arg) + 12 Asn-tRNA(Asn) + 6 Asp-tRNA(Asp) + 3 Cys-tRNA(Cys) + 8 Gln-tRNA(Gln) + 7 Glu-tRNA(Glu) + 8 Gly-tRNA(Gly) + 3 His-tRNA(His) + 12 Ile-tRNA(Ile) + 13 Leu-tRNA(Leu) + 9 Lys-tRNA(Lys) + 5 Met-tRNA(Met) + 9 Phe-tRNA(Phe) + 2 Pro-tRNA(Pro) + 19 Ser-tRNA(Ser) + 9 Thr-tRNA(Thr) + 3 Trp-tRNA(Trp) + 10 Tyr-tRNA(Tyr) + 8 Val-tRNA(Val) => 642 H+ + 642 phosphate + 321 ADP + 321 GDP + 6 tRNA(Ala) + 8 tRNA(Arg) + 12 tRNA(Asn) + 6 tRNA(Asp) + 3 tRNA(Cys) + 8 tRNA(Gln) + 7 tRNA(Glu) + 8 tRNA(Gly) + 3 tRNA(His) + 12 tRNA(Ile) + 13 tRNA(Leu) + 9 tRNA(Lys) + 5 tRNA(Met) + 9 tRNA(Phe) + 2 tRNA(Pro) + 19 tRNA(Ser) + 9 tRNA(Thr) + 3 tRNA(Trp) + 10 tRNA(Tyr) + 8 tRNA(Val) + YML077W_peptide  (cytoplasm)